Model Exported from COBRA Toolbox (duartetorreserick/Genome-scale_metabolic_reconstruction): superpathway of purine nucleotides de novo biosynthesis II
Organism: an organism or community that the file does not name
17 reactions and 27 genes.
The model file names no subsystems; reactions are grouped by the subsystem or pathway that their identifiers have in BiGG, VMH, KEGG or MetaCyc, so a group may be only a fragment of its pathway.

1. 5'-Phosphoribosylformylglycinamide:L-glutamine amido-ligase, EC 6.3.5.3
   H2O + ATP + N2-formyl-N1-(5-phospho-beta-D-ribosyl)glycinamide + L-glutamine -> H+ + 2-(formamido)-N1-(5-phospho-beta-D-ribosyl)acetamidine + ADP + phosphate + L-glutamate  (cytosol)
   Genes: G_PHVUL.009G004700 [PHVUL.009G004700] or G_PHVUL.001G234500 [PHVUL.001G234500]

2. 2-(Formamido)-N1-(5-phosphoribosyl)acetamidine cyclo-ligase, EC 6.3.3.1
   2-(formamido)-N1-(5-phospho-beta-D-ribosyl)acetamidine + ATP -> H+ + 5-amino-1-(5-phospho-beta-D-ribosyl)imidazole + ADP + phosphate  (cytosol)
   Genes: G_PHVUL.002G273500 [PHVUL.002G273500]

3. ATP:AMP phosphotransferase, EC 2.7.4.3
   ATP + AMP <-> 2 ADP  (cytosol)
   Genes: G_PHVUL.003G209400 [PHVUL.003G209400] or G_PHVUL.009G208900 [PHVUL.009G208900] or G_PHVUL.011G003000 [PHVUL.011G003000] or G_PHVUL.004G086200 [PHVUL.004G086200] or G_PHVUL.007G162600 [PHVUL.007G162600] or G_PHVUL.001G095650 [PHVUL.001G095650] or G_PHVUL.001G173800 [PHVUL.001G173800]

4. ATP:nucleoside-diphosphate phosphatransferase, EC 2.7.4.6
   ATP + dADP -> ADP + dATP  (cytosol)
   Genes: G_PHVUL.002G297900 [PHVUL.002G297900] or G_PHVUL.003G208500 [PHVUL.003G208500] or G_PHVUL.010G128100 [PHVUL.010G128100] or G_PHVUL.010G045400 [PHVUL.010G045400]

5. 1-(5-Phosphoribosyl)-5-amino-4-carboxyimidazole:L-aspartate ligase, EC 6.3.2.6
   ATP + L-aspartate + 5-amino-1-(5-phospho-D-ribosyl)imidazole-4-carboxylate -> H+ + ADP + phosphate + 5'-phosphoribosyl-4-(N-succinocarboxamide)-5-aminoimidazole  (cytosol)
   Genes: G_PHVUL.008G178500 [PHVUL.008G178500]

6. 1-(5'-Phosphoribosyl)-5-amino-4-(N-succinocarboxamide)-imidazole, EC 4.3.2.2
   5'-phosphoribosyl-4-(N-succinocarboxamide)-5-aminoimidazole -> 5-amino-1-(5-phospho-D-ribosyl)imidazole-4-carboxamide + fumarate  (cytosol)
   Genes: G_PHVUL.008G226900 [PHVUL.008G226900]

7. 10-Formyltetrahydrofolate:5'-phosphoribosyl-5-amino-4-, EC 2.1.2.3
   an N10-formyltetrahydrofolate + 5-amino-1-(5-phospho-D-ribosyl)imidazole-4-carboxamide -> a tetrahydrofolate + 5-formamido-1-(5-phospho-D-ribosyl)-imidazole-4-carboxamide  (cytosol)
   Genes: G_PHVUL.005G018700 [PHVUL.005G018700]

8. IMP 1,2-hydrolase (decyclizing), EC 3.5.4.10
   5-formamido-1-(5-phospho-D-ribosyl)-imidazole-4-carboxamide -> H2O + IMP  (cytosol)
   Genes: G_PHVUL.005G018700 [PHVUL.005G018700]

9. IMP:NAD+ oxidoreductase, EC 1.1.1.205
   H2O + NAD+ + IMP <-> H+ + NADH + XMP  (cytosol)
   Genes: G_PHVUL.005G048700 [PHVUL.005G048700]

10. Xanthosine-5'-phosphate:L-glutamine amido-ligase (AMP-forming), EC 6.3.5.2
   H2O + ATP + L-glutamine + XMP -> 2 H+ + L-glutamate + AMP + diphosphate + GMP  (cytosol)
   Genes: G_PHVUL.002G290100 [PHVUL.002G290100]

11. ATP:(d)GMP phosphotransferase, EC 2.7.4.8
   ATP + GMP <-> ADP + GDP  (cytosol)
   Genes: G_PHVUL.007G253800 [PHVUL.007G253800] or G_PHVUL.001G135600 [PHVUL.001G135600] or G_PHVUL.006G155400 [PHVUL.006G155400]

12. IMP:L-aspartate ligase (GDP-forming), EC 6.3.4.4
   GTP + L-aspartate + IMP -> 2 H+ + phosphate + GDP + adenylo-succinate  (cytosol)
   Genes: G_PHVUL.001G136400 [PHVUL.001G136400]

13. N6-(1,2-Dicarboxyethyl)AMP AMP-lyase, EC 4.3.2.2
   adenylo-succinate -> AMP + fumarate  (cytosol)
   Genes: G_PHVUL.008G226900 [PHVUL.008G226900]

14. GDPREDUCT-RXN, EC 1.17.4.1
   GDP + a reduced thioredoxin -> H2O + dGDP + an oxidized thioredoxin  (cytosol)

15. 5-Phosphoribosylamine:pyrophosphate phosphoribosyltransferase, EC 2.4.2.14
   H2O + L-glutamine + 5-phospho-alpha-D-ribose 1-diphosphate -> L-glutamate + diphosphate + 5-phospho-beta-D-ribosylamine  (cytosol)
   Genes: G_PHVUL.009G002200 [PHVUL.009G002200] or G_PHVUL.011G103800 [PHVUL.011G103800] or G_PHVUL.011G170200 [PHVUL.011G170200]

16. 5-Phospho-D-ribosylamine:glycine ligase (ADP-forming), EC 6.3.4.13
   ATP + glycine + 5-phospho-beta-D-ribosylamine -> H+ + ADP + phosphate + N1-(5-phospho-beta-D-ribosyl)glycinamide  (cytosol)
   Genes: G_PHVUL.007G182100 [PHVUL.007G182100]

17. ATP:nucleoside-diphosphate phosphatransferase, EC 2.7.4.6
   ATP + GDP -> ADP + GTP  (cytosol)